Sulfur metabolism in Neisseria lactamica 020-06
Subsystem of KBase model GCF_000196295.1, a genome-scale metabolic model of Neisseria lactamica 020-06. It holds 3 reactions and 3 genes.
The model file names no subsystems; reactions are grouped by the subsystem or pathway that their identifiers have in BiGG, VMH, KEGG or MetaCyc, so a group may be only a fragment of its pathway.

reaction | equation | compartment | EC | gene rule | PMID
rxn05256_c0: AMP,sulfite:thioredoxin-disulfide oxidoreductase(adenosine-5'-phosphosulfate-forming) | APS + trdrd -> AMP + H+ + Sulfite + trdox | cytosol | 1.8.4.10 | NLA_RS05160 | -
rxn00623_c0: hydrogen-sulfide:NADP+ oxidoreductase | 3 H2O + 3 NADP + H2S <-> 3 NADPH + 3 H+ + Sulfite | cytosol | 1.8.1.2, 1.8.2.2 | NLA_RS05145 and NLA_RS05140 | -
rxn05239_c0: adenosine 3',5'-bisphosphate,sulfite:oxidized-thioredoxin oxidoreductase (3'-phosphoadenosine-5'-phosphosulfate -forming) | 3-phosphoadenylylsulfate + trdrd -> Adenosine 3-5-bisphosphate + H+ + Sulfite + trdox | cytosol | 1.8.4.8 | NLA_RS05160 | -

Genes: NLA_RS05160, NLA_RS05145, NLA_RS05140